Pathway: Inositol phosphate metabolism - Staphylococcus aureus subsp. aureus M013 (CA-MRSA)
KEGG pathway suu00562
Organism: Staphylococcus aureus subsp. aureus M013 (CA-MRSA) (Prokaryotes > Bacteria > Bacilli > Staphylococcus)
Derived from the reference map by orthology, which does not show that the pathway is active here.
Only part of this genome's gene assignments is listed here.
Class: Metabolism > Carbohydrate metabolism

Reactions
* 1-Phosphatidyl-D-myo-inositol => Inositol 1-phosphate. 1-Phosphatidyl-D-myo-inositol + H2O <=> Inositol 1-phosphate + 1,2-Diacyl-sn-glycerol (R03332, EC 3.1.4.3). Catalysed by phospholipase C: sph (M013TW_1975).
* Glycerone phosphate => D-Glyceraldehyde 3-phosphate. D-Glyceraldehyde 3-phosphate <=> Glycerone phosphate (R01015, EC 5.3.1.1). Catalysed by triosephosphate isomerase (TIM): M013TW_0765.
